Staphylococcus_aureus_subsp._aureus_NCTC_8325_SEED_model (yw595/SEED): Thiamin biosynthesis
Organism: Staphylococcus aureus subsp. aureus NCTC 8325
6 reactions and 6 genes.

1. Thiamin hydrolase, EC 3.5.99.2
   H2O + Thiamin ⇌ H+ + Toxopyrimidine + 4-Methyl-5--2-hydroxyethyl-thiazole  (cytosol)
   Genes: peg.2202

2. ATP:4-amino-5-hydroxymethyl-2-methylpyrimidine 5-phosphotransferase, EC 2.7.1.49
   ATP + Toxopyrimidine ⇌ ADP + 4-Amino-5-phosphomethyl-2-methylpyrimidine  (cytosol)
   Genes: (peg.2201) or (peg.547)

3. ATP:4-amino-2-methyl-5-phosphomethylpyrimidine phosphotransferase, EC 2.7.4.7
   ATP + 4-Amino-5-phosphomethyl-2-methylpyrimidine ⇌ ADP + 4-Amino-2-methyl-5-diphosphomethylpyrimidine  (cytosol)
   Genes: (peg.2201) or (peg.547)

4. 2-Methyl-4-amino-5-hydroxymethylpyrimidine-diphosphate:4-methyl-5-, EC 2.5.1.3
   H+ + 4-Methyl-5--2-phosphoethyl-thiazole + 4-Amino-2-methyl-5-diphosphomethylpyrimidine ⇌ PPi + Thiamine phosphate  (cytosol)
   Genes: peg.2199

5. ATP:4-methyl-5-(2-hydroxyethyl)-thiazole 2-phosphotransferase, EC 2.7.1.50
   ATP + 4-Methyl-5--2-hydroxyethyl-thiazole ⇌ ADP + 4-Methyl-5--2-phosphoethyl-thiazole  (cytosol)
   Genes: peg.2200

6. ATP:thiamin pyrophosphotransferase, EC 2.7.6.2
   ATP + Thiamin ⇌ AMP + TPP  (cytosol)
   Genes: peg.1141